Ca. Dehalobacter alkaniphilus DAD (LMSE/Dehalobacter_modelling): Folate Metabolism
Organism: an organism or community that the file does not name
10 reactions.
The model file names no subsystems; reactions are grouped by the subsystem or pathway that their identifiers have in BiGG, VMH, KEGG or MetaCyc, so a group may be only a fragment of its pathway.

- 5-Formyltetrahydrofolate + ATP => ADP + 5-10-Methenyltetrahydrofolate + Phosphate in the cytosol. 5-Formyltetrahydrofolate cyclo-ligase (ADP-forming) (EC 6.3.3.2), no gene assigned.
- 10-Formyltetrahydrofolate + H+ <=> H2O + 5-10-Methenyltetrahydrofolate in the cytosol. 5,10-Methenyltetrahydrofolate 5-hydrolase(decyclizing) (EC 3.5.4.9, 1.5.1.15), no gene assigned.
- 5-10-Methylenetetrahydrofolate + NADP <=> 5-10-Methenyltetrahydrofolate + NADPH in the cytosol. 5,10-methylenetetrahydrofolateNADP+ oxidoreductase (EC 1.5.1.5), no gene assigned.
- 5-10-Methenyltetrahydrofolate + NH3 => 5-Formiminotetrahydrofolate + 2 H+ in the cytosol. 5-Formiminotetrahydrofolate ammonia-lyase (cyclizing) (EC 4.3.1.4), no gene assigned.
- 5-10-Methylenetetrahydrofolate + NADH + 2 H+ => 5-Methyltetrahydrofolate + NAD in the cytosol. 5-methyltetrahydrofolateNAD+ oxidoreductase (EC 1.5.1.20), no gene assigned.
- 2-Amino-4-hydroxy-6-hydroxymethyl-7-8-dihydropteridinediphosphate + ABEE => Dihydropteroate + H+ + PPi in the cytosol. 2-Amino-4-hydroxy-6-hydroxymethyl-7,8-dihydropteridine- (EC 2.5.1.15), no gene assigned.
- 5-10-Methylenetetrahydrofolate + NAD => 5-10-Methenyltetrahydrofolate + NADH in the cytosol. Methylenetetrahydrofolate dehydrogenase (NAD) (EC 1.5.1.15), no gene assigned. Closed in the default model.
- ATP + L-Glutamate + Tetrahydrofolate => ADP + H+ + THF-L-glutamate + Phosphate in the cytosol. TetrahydrofolateL-glutamate gamma-ligase (ADP-forming) (EC 6.3.2.17), no gene assigned.
- ATP + Formate + Tetrahydrofolate => 10-Formyltetrahydrofolate + ADP + Phosphate in the cytosol. Formatetetrahydrofolate ligase (ADP-forming) (EC 6.3.4.3), no gene assigned. Closed in the default model.
- 10-Formyltetrahydrofolate + H2O <=> Formate + H+ + Tetrahydrofolate in the cytosol. Formyltetrahydrofolate deformylase (EC 3.5.1.10), no gene assigned.